One subsystem of Escherichia coli str. K-12 substr. MG1655 merged with RP_model_1_1 (brsynth/rptools), a genome-scale metabolic model of Escherichia coli K-12: 3 reactions and 3 genes.
The model file names no subsystems; reactions are grouped by the subsystem or pathway that their identifiers have in BiGG, VMH, KEGG or MetaCyc, so a group may be only a fragment of its pathway.

reaction | equation | compartment | EC | gene rule | PMID
R8C94D057 | ATP + formate + N(1)-(5-phospho-D-ribosyl)glycinamide(1-) -> H(+) + N(2)-formyl-N(1)-(5-phospho-D-ribosyl)glycinamide(2-) + ADP + phosphate | cytoplasm | 2.1.2.- | PURT_ECOLI | -
RB87F9B6 | H(+) + N(1)-(5-phospho-D-ribosyl)glycinamide(1-) + ADP + phosphate <-> glycine + ATP + 5-phospho-beta-D-ribosylaminium(1-) | cytoplasm | 6.3.4.13 | PUR2_ECOLI | -
RC63EFB16 | H2O + L-glutamine + 5-phospho-alpha-D-ribose 1-diphosphate -> diphosphate + L-glutamate + 5-phospho-beta-D-ribosylaminium(1-) | cytoplasm | 2.4.2.14 | PUR1_ECOLI | -

Genes: PURT_ECOLI, PUR2_ECOLI, PUR1_ECOLI

Subsystem: metacyc:5-aminoimidazole ribonucleotide biosynthesis II